Carotenoid biosynthesis in Magnetococcus marinus MC-1
Subsystem of KBase model GCF_000014865.1, a genome-scale metabolic model of Magnetococcus marinus MC-1. It holds 3 reactions and 1 gene.
The model file names no subsystems; reactions are grouped by the subsystem or pathway that their identifiers have in BiGG, VMH, KEGG or MetaCyc, so a group may be only a fragment of its pathway.

1. Geranylgeranyl-diphosphate:geranylgeranyl-diphosphate geranylgeranyltransferase, EC 2.5.1.32, 2.5.1.99
   2 Geranylgeranyl diphosphate → PPi + H+ + Prephytoene diphosphate  (cytosol)
   Genes: MMC1_RS01615
   KEGG R02065

2. prephytoene diphosphate:geranylgeranyl-diphosphate geranylgeranyltransferase, EC 2.5.1.32
   Prephytoene diphosphate → PPi + H+ + 15-cis-Phytoene  (cytosol)
   Genes: MMC1_RS01615
   KEGG R04218

3. prephytoene diphosphate:geranylgeranyl-diphosphate geranylgeranyltransferase, EC 2.5.1.32
   Prephytoene diphosphate → PPi + H+ + Phytoene  (cytosol)
   Genes: MMC1_RS01615
   KEGG R07270